gapfilled_cpd15560_c0 (C-CoMP-STC/GEM-mit1002): 2-methylcitrate cycle II
Organism: an organism or community that the file does not name
3 reactions.
The model file names no subsystems; reactions are grouped by the subsystem or pathway that their identifiers have in BiGG, VMH, KEGG or MetaCyc, so a group may be only a fragment of its pathway.

- H2O + Oxaloacetate + Propionyl-CoA => CoA + H+ + (1S,2S)-2-hydroxy-1-methylpropane-1,2,3-tricarboxylate in the cytosol. 2-methylcitrate synthase (EC 2.3.3.5), no gene assigned.
- (1S,2S)-2-hydroxy-1-methylpropane-1,2,3-tricarboxylate <=> H2O + (1E)-1-methylprop-1-ene-1,2,3-tricarboxylate in the cytosol. 2-methylcitrate dehydratase (2-methyl-trans-aconitate forming) (EC 4.2.1.117), no gene assigned.
- (1E)-1-methylprop-1-ene-1,2,3-tricarboxylate <=> cis-2-Methylaconitate in the cytosol. 2-methylaconitate isomerase, no gene assigned.